Riboflavin metabolism in Mycoplasmopsis bovis PG45
Subsystem of KBase model GCF_000183385.1, a genome-scale metabolic model of Mycoplasmopsis bovis PG45. It holds 9 reactions and 1 gene.
The model file names no subsystems; reactions are grouped by the subsystem or pathway that their identifiers have in BiGG, VMH, KEGG or MetaCyc, so a group may be only a fragment of its pathway.

reaction | equation | compartment | EC | gene rule | PMID
D-ribulose 5-phosphate formate-lyase (L-3,4-dihydroxybutan-2-one 4-phosphate-forming) | D-Ribulose5-phosphate => Formate + H+ + 3-4-dihydroxy-2-butanone4-phosphate | cytosol | 4.1.99.12 | - | -
5-amino-6-(D-ribitylamino)uracil butanedionetransferase | 4--1-D-Ribitylamino-5-aminouracil + 3-4-dihydroxy-2-butanone4-phosphate => 2 H2O + Phosphate + H+ + 6-7-Dimethyl-8--1-D-ribityllumazine | cytosol | 2.5.1.78 | - | -
6,7-Dimethyl-8-(1-D-ribityl)lumazine:6,7-dimethyl-8-(1-D-ribityl)lumazine 2,3-butanediyltransferase | H+ + 2 6-7-Dimethyl-8--1-D-ribityllumazine => Riboflavin + 4--1-D-Ribitylamino-5-aminouracil | cytosol | 2.5.1.9 | - | -
ATP:riboflavin 5'-phosphotransferase | ATP + Riboflavin <=> ADP + FMN + H+ | cytosol | 2.7.1.26 | MBOVPG45_RS02930 | -
ATP:FMN adenylyltransferase | ATP + FMN => PPi + FAD | cytosol | 2.7.7.2 | MBOVPG45_RS02930 | -
GTP 7,8-8,9-dihydrolase (diphosphate-forming) | 3 H2O + GTP => PPi + Formate + 3 H+ + 2,5-Diamino-6-(5'-phosphoribosylamino)-4-pyrimidineone | cytosol | 3.5.4.25 | - | -
2,5-Diamino-6-hydroxy-4-(5-phosphoribosylamino)-pyrimidine 2-aminohydrolase | H2O + H+ + 2,5-Diamino-6-(5'-phosphoribosylamino)-4-pyrimidineone => NH3 + 5-Amino-6--5-phosphoribosylaminouracil | cytosol | 3.5.4.26 | - | -
5-amino-6-(5-phosphoribitylamino)uracil:NADP+ 1'-oxidoreductase | NADPH + H+ + 5-Amino-6--5-phosphoribosylaminouracil => NADP + 5-Amino-6--5-phosphoribitylaminouracil | cytosol | 1.1.1.193 | - | -
pyrimidine phosphatase | H2O + 5-Amino-6--5-phosphoribitylaminouracil => Phosphate + 4--1-D-Ribitylamino-5-aminouracil | cytosol | 3.1.3.-, 3.1.3.104 | - | -